One subsystem of iECABU_c1320 (pascalaldo/bigg_models_data), a genome-scale metabolic model of an organism or community that the file does not name: 52 reactions and 15 genes.

1. acyl-CoA dehydrogenase (butanoyl-CoA), EC 1.3.3.6, 1.3.8.1, 1.3.8.7
   Butanoyl-CoA + FAD <-> Crotonoyl-CoA + FADH2  (cytosol)
   Genes: ECABU_c03260

2. 3-hydroxyacyl-CoA dehydratase (3-hydroxybutanoyl-CoA), EC 4.2.1.150, 4.2.1.17, 4.2.1.55
   (S)-3-Hydroxybutanoyl-CoA <-> Crotonoyl-CoA + H2O  (cytosol)
   Genes: ECABU_c43480 or ECABU_c26730

3. acyl-CoA dehydrogenase (hexanoyl-CoA), EC 1.3.99.3
   Hexanoyl-CoA (n-C6:0CoA) + FAD <-> trans-Hex-2-enoyl-CoA + FADH2  (cytosol)
   Genes: ECABU_c03260

4. 3-hydroxyacyl-CoA dehydratase (3-hydroxyhexanoyl-CoA), EC 4.2.1.17, 4.2.1.74
   (S)-3-Hydroxyhexanoyl-CoA <-> H2O + trans-Hex-2-enoyl-CoA  (cytosol)
   Genes: ECABU_c43480 or ECABU_c26730

5. acyl-CoA dehydrogenase (octanoyl-CoA), EC 1.3.3.6, 1.3.8.7, 1.3.8.8
   Octanoyl-CoA (n-C8:0CoA) + FAD <-> trans-Oct-2-enoyl-CoA + FADH2  (cytosol)
   Genes: ECABU_c03260

6. 3-hydroxyacyl-CoA dehydratase (3-hydroxyoctanoyl-CoA), EC 4.2.1.17, 4.2.1.74
   (S)-3-Hydroxyoctanoyl-CoA <-> H2O + trans-Oct-2-enoyl-CoA  (cytosol)
   Genes: ECABU_c43480 or ECABU_c26730

7. acyl-CoA dehydrogenase (decanoyl-CoA), EC 1.3.99.3
   Decanoyl-CoA (n-C10:0CoA) + FAD <-> trans-Dec-2-enoyl-CoA + FADH2  (cytosol)
   Genes: ECABU_c03260

8. 3-hydroxyacyl-CoA dehydratase (3-hydroxydecanoyl-CoA), EC 4.2.1.17, 4.2.1.74
   (S)-3-Hydroxydecanoyl-CoA <-> H2O + trans-Dec-2-enoyl-CoA  (cytosol)
   Genes: ECABU_c43480 or ECABU_c26730

9. acyl-CoA dehydrogenase (dodecanoyl-CoA), EC 1.3.3.6, 1.3.8.7, 1.3.8.8
   FAD + Dodecanoyl-CoA (n-C12:0CoA) <-> trans-Dodec-2-enoyl-CoA + FADH2  (cytosol)
   Genes: ECABU_c03260

10. 3-hydroxyacyl-CoA dehydratase (3-hydroxydodecanoyl-CoA), EC 4.2.1.17, 4.2.1.74
   (S)-3-Hydroxydodecanoyl-CoA <-> H2O + trans-Dodec-2-enoyl-CoA  (cytosol)
   Genes: ECABU_c43480 or ECABU_c26730

11. acyl-CoA dehydrogenase (tetradecanoyl-CoA), EC 1.3.3.6, 1.3.8.7, 1.3.8.8
   Tetradecanoyl-CoA (n-C14:0CoA) + FAD <-> FADH2 + trans-Tetradec-2-enoyl-CoA  (cytosol)
   Genes: ECABU_c03260

12. 3-cis-2-trans-enoyl-CoA isomerase, EC 5.3.3.8
   Tetradecenoyl-CoA (n-C14:1CoA) <-> trans-Tetradec-2-enoyl-CoA  (cytosol)
   Genes: ECABU_c43480

13. 3-hydroxyacyl-CoA dehydratase (3-hydroxytetradecanoyl-CoA), EC 4.2.1.17, 4.2.1.74
   (S)-3-Hydroxytetradecanoyl-CoA <-> H2O + trans-Tetradec-2-enoyl-CoA  (cytosol)
   Genes: ECABU_c43480 or ECABU_c26730

14. acyl-CoA dehydrogenase (octadecanoyl-CoA)
   Stearoyl-CoA (n-C18:0CoA) + FAD <-> trans-Octadec-2-enoyl-CoA + FADH2  (cytosol)
   Genes: ECABU_c03260

15. 3-cis-2-trans-enoyl-CoA isomerase, EC 5.3.3.8
   Octadecenoyl-CoA (n-C18:1CoA) <-> trans-Octadec-2-enoyl-CoA  (cytosol)
   Genes: ECABU_c43480

16. 3-hydroxyacyl-CoA dehydratase (3-hydroxyoctadecanoyl-CoA), EC 4.2.1.134, 4.2.1.17
   (S)-3-Hydroxyoctadecanoyl-CoA <-> trans-Octadec-2-enoyl-CoA + H2O  (cytosol)
   Genes: ECABU_c43480 or ECABU_c26730

17. 3-cis-2-trans-enoyl-CoA isomerase, EC 5.3.3.8
   Hexadecenoyl-CoA (n-C16:1CoA) <-> trans-Hexadec-2-enoyl-CoA  (cytosol)
   Genes: ECABU_c43480

18. acyl-CoA dehydrogenase (hexadecanoyl-CoA), EC 1.3.3.6, 1.3.8.7, 1.3.8.8
   FAD + Palmitoyl-CoA (n-C16:0CoA) <-> trans-Hexadec-2-enoyl-CoA + FADH2  (cytosol)
   Genes: ECABU_c03260

19. 3-hydroxyacyl-CoA dehydratase (3-hydroxyhexadecanoyl-CoA), EC 4.2.1.17, 4.2.1.74
   (S)-3-Hydroxyhexadecanoyl-CoA <-> trans-Hexadec-2-enoyl-CoA + H2O  (cytosol)
   Genes: ECABU_c43480 or ECABU_c26730

20. Octadecenoyl coa cis trans isomerization
   Octadecenoyl-CoA (n-C18:1CoA) -> trans-Octadec-2-enoyl-CoA  (cytosol)
   Genes: ECABU_c43480

21. hexadecenoyl coa cis trans isomerization
   Hexadecenoyl-CoA (n-C16:1CoA) -> trans-Hexadec-2-enoyl-CoA  (cytosol)
   Genes: ECABU_c43480

22. tetradecenoyl coa cis trans isomerization
   Tetradecenoyl-CoA (n-C14:1CoA) -> trans-Tetradec-2-enoyl-CoA  (cytosol)
   Genes: ECABU_c43480

23. acetyl-CoA C-acetyltransferase, EC 2.3.1.9
   2 Acetyl-CoA <-> CoA + Acetoacetyl-CoA  (cytosol)
   Genes: ECABU_c25600 or ECABU_c26740 or ECABU_c43470

24. 3-hydroxyacyl-CoA dehydrogenase (acetoacetyl-CoA), EC 1.1.1.35
   H+ + Acetoacetyl-CoA + NADH <-> NAD+ + (S)-3-Hydroxybutanoyl-CoA  (cytosol)
   Genes: ECABU_c43480 or ECABU_c26730

25. 3 hydroxyacyl CoA dehydrogenase acetoacetyl CoA, EC 1.1.1.35
   NAD+ + (S)-3-Hydroxybutanoyl-CoA -> H+ + Acetoacetyl-CoA + NADH  (cytosol)
   Genes: ECABU_c43480 or ECABU_c26730

26. acetyl-CoA C-acyltransferase (butanoyl-CoA) (r), EC 2.3.1.16, 2.3.1.9
   Acetyl-CoA + Butanoyl-CoA <-> CoA + 3-Oxohexanoyl-CoA  (cytosol)
   Genes: ECABU_c26740 or ECABU_c43470

27. 3-hydroxyacyl-CoA dehydrogenase (3-oxohexanoyl-CoA), EC 1.1.1.211, 1.1.1.35
   3-Oxohexanoyl-CoA + H+ + NADH <-> NAD+ + (S)-3-Hydroxyhexanoyl-CoA  (cytosol)
   Genes: ECABU_c43480 or ECABU_c26730

28. 3 hydroxyacyl CoA dehydrogenase 3 oxohexanoyl CoA, EC 1.1.1.211, 1.1.1.35
   NAD+ + (S)-3-Hydroxyhexanoyl-CoA -> 3-Oxohexanoyl-CoA + H+ + NADH  (cytosol)
   Genes: ECABU_c43480 or ECABU_c26730

29. acetyl-CoA C-acyltransferase (hexanoyl-CoA) (r), EC 2.3.1.9
   Acetyl-CoA + Hexanoyl-CoA (n-C6:0CoA) <-> CoA + 3-Oxooctanoyl-CoA  (cytosol)
   Genes: ECABU_c26740 or ECABU_c43470

30. 3-hydroxyacyl-CoA dehydrogenase (3-oxooctanoyl-CoA), EC 1.1.1.211, 1.1.1.35
   H+ + 3-Oxooctanoyl-CoA + NADH <-> (S)-3-Hydroxyoctanoyl-CoA + NAD+  (cytosol)
   Genes: ECABU_c43480 or ECABU_c26730

31. 3 hydroxyacyl CoA dehydrogenase 3 oxooctanoyl CoA, EC 1.1.1.211, 1.1.1.35
   (S)-3-Hydroxyoctanoyl-CoA + NAD+ -> H+ + 3-Oxooctanoyl-CoA + NADH  (cytosol)
   Genes: ECABU_c26730 or ECABU_c43480

32. acetyl-CoA C-acyltransferase (octanoyl-CoA) (r), EC 2.3.1.16, 2.3.1.9
   Acetyl-CoA + Octanoyl-CoA (n-C8:0CoA) <-> CoA + 3-Oxodecanoyl-CoA  (cytosol)
   Genes: ECABU_c26740 or ECABU_c43470

33. 3-hydroxyacyl-CoA dehydrogenase (3-oxodecanoyl-CoA), EC 1.1.1.211, 1.1.1.35
   3-Oxodecanoyl-CoA + H+ + NADH <-> NAD+ + (S)-3-Hydroxydecanoyl-CoA  (cytosol)
   Genes: ECABU_c43480 or ECABU_c26730

34. 3 hydroxyacyl CoA dehydrogenase 3 oxodecanoyl CoA, EC 1.1.1.211, 1.1.1.35
   NAD+ + (S)-3-Hydroxydecanoyl-CoA -> 3-Oxodecanoyl-CoA + H+ + NADH  (cytosol)
   Genes: ECABU_c43480 or ECABU_c26730

35. acetyl-CoA C-acyltransferase (decanoyl-CoA) (r), EC 2.3.1.9
   Acetyl-CoA + Decanoyl-CoA (n-C10:0CoA) <-> CoA + 3-Oxododecanoyl-CoA  (cytosol)
   Genes: ECABU_c26740 or ECABU_c43470

36. 3-hydroxyacyl-CoA dehydrogenase (3-oxododecanoyl-CoA), EC 1.1.1.211, 1.1.1.35
   3-Oxododecanoyl-CoA + H+ + NADH <-> NAD+ + (S)-3-Hydroxydodecanoyl-CoA  (cytosol)
   Genes: ECABU_c43480 or ECABU_c26730

37. 3 hydroxyacyl CoA dehydrogenase 3 oxododecanoyl CoA, EC 1.1.1.211, 1.1.1.35
   (S)-3-Hydroxydodecanoyl-CoA + NAD+ -> 3-Oxododecanoyl-CoA + H+ + NADH  (cytosol)
   Genes: ECABU_c43480 or ECABU_c26730

38. acetyl-CoA C-acyltransferase (dodecanoyl-CoA) (r), EC 2.3.1.16, 2.3.1.9
   Acetyl-CoA + Dodecanoyl-CoA (n-C12:0CoA) <-> CoA + 3-Oxotetradecanoyl-CoA  (cytosol)
   Genes: ECABU_c26740 or ECABU_c43470

39. 3-hydroxyacyl-CoA dehydrogenase (3-oxotetradecanoyl-CoA), EC 1.1.1.211, 1.1.1.35
   3-Oxotetradecanoyl-CoA + H+ + NADH <-> (S)-3-Hydroxytetradecanoyl-CoA + NAD+  (cytosol)
   Genes: ECABU_c43480 or ECABU_c26730

40. 3 hydroxyacyl CoA dehydrogenase 3 oxotetradecanoyl CoA, EC 1.1.1.211, 1.1.1.35
   (S)-3-Hydroxytetradecanoyl-CoA + NAD+ -> 3-Oxotetradecanoyl-CoA + H+ + NADH  (cytosol)
   Genes: ECABU_c43480 or ECABU_c26730

41. acetyl-CoA C-acyltransferase (tetradecanoyl-CoA) (r), EC 2.3.1.155, 2.3.1.16, 2.3.1.9
   Tetradecanoyl-CoA (n-C14:0CoA) + Acetyl-CoA <-> CoA + 3-Oxohexadecanoyl-CoA  (cytosol)
   Genes: ECABU_c26740 or ECABU_c43470

42. 3-hydroxyacyl-CoA dehydrogenase (3-oxohexadecanoyl-CoA), EC 1.1.1.211, 1.1.1.35
   3-Oxohexadecanoyl-CoA + H+ + NADH <-> (S)-3-Hydroxyhexadecanoyl-CoA + NAD+  (cytosol)
   Genes: ECABU_c43480 or ECABU_c26730

43. 3 hydroxyacyl CoA dehydrogenase 3 oxohexadecanoyl CoA, EC 1.1.1.211, 1.1.1.35
   (S)-3-Hydroxyhexadecanoyl-CoA + NAD+ -> 3-Oxohexadecanoyl-CoA + H+ + NADH  (cytosol)
   Genes: ECABU_c43480 or ECABU_c26730

44. acetyl-CoA acyltransferase (hexadecanoyl-CoA), (r)
   CoA + 3-Oxooctadecanoyl-CoA <-> Palmitoyl-CoA (n-C16:0CoA) + Acetyl-CoA  (cytosol)
   Genes: ECABU_c26740 or ECABU_c43470

45. acetyl-CoA carboxylase, EC 6.4.1.2
   Bicarbonate + Acetyl-CoA + ATP -> ADP + Phosphate + Malonyl-CoA + H+  (cytosol)
   Genes: ECABU_c01980 and ECABU_c26490 and ECABU_c36640 and ECABU_c36650

46. Malonyl-CoA-ACP transacylase, EC 2.3.1.-, 2.3.1.0, 2.3.1.39
   Malonyl-CoA + acyl carrier protein <-> CoA + Malonyl-[acyl-carrier protein]  (cytosol)
   Genes: acpP and ECABU_c13050

47. beta-ketoacyl-ACP synthase, EC 2.3.1.-, 2.3.1.179, 2.3.1.180
   H+ + Acetyl-ACP + Malonyl-[acyl-carrier protein] -> CO2 + acyl carrier protein + Acetoacetyl-ACP  (cytosol)
   Genes: ECABU_c26560 or ECABU_c13085

48. Acetyl-CoA ACP transacylase, EC 2.3.1.-, 2.3.1.179, 2.3.1.180
   acyl carrier protein + Acetyl-CoA <-> CoA + Acetyl-ACP  (cytosol)
   Genes: acpP and ECABU_c13040

49. beta-ketoacyl-ACP synthase (2), EC 2.3.1.180
   Acetyl-CoA + H+ + Malonyl-[acyl-carrier protein] -> CoA + Acetoacetyl-ACP + CO2  (cytosol)
   Genes: ECABU_c13040

50. Malonyl-ACP decarboxylase, EC 2.3.1, 4.1.1.87
   H+ + Malonyl-[acyl-carrier protein] -> CO2 + Acetyl-ACP  (cytosol)
   Genes: ECABU_c26560

51. 3-hydroxyacyl-CoA dehydrogenase (3-oxooctadecanoyl-CoA), peroxisomal, EC 1.1.1.35
   H+ + 3-Oxooctadecanoyl-CoA + NADH <-> (S)-3-Hydroxyoctadecanoyl-CoA + NAD+  (cytosol)
   Genes: ECABU_c43480 or ECABU_c26730

52. 3 hydroxyacyl CoA dehydrogenase 3 oxooctadecanoyl CoA, EC 1.1.1.35
   (S)-3-Hydroxyoctadecanoyl-CoA + NAD+ -> H+ + 3-Oxooctadecanoyl-CoA + NADH  (cytosol)
   Genes: ECABU_c43480 or ECABU_c26730

Subsystem: Membrane Lipid Metabolism